Pathway: Fatty acid metabolism - Fastidiosipila sanguinis
KEGG pathway fsa01212
Organism: Fastidiosipila sanguinis (Prokaryotes > Bacteria > Clostridia > Fastidiosipila)
Genes are placed on KEGG's reference pathway by orthology. The organism may not use every step.
Class: Pathway map

## Reactions
Hexadecanoic acid => Palmitoyl-CoA. ATP + Hexadecanoic acid + CoA <=> AMP + Palmitoyl-CoA + Diphosphate (R01280, EC 6.2.1.3). Catalysed by long-chain-fatty-acid---CoA ligase: C5Q98_05845, C5Q98_05850, C5Q98_05855.

## Modules complete in this genome
beta-Oxidation, acyl-CoA synthesis (M00086)
